KBase model GCF_000179915.2: Alternate Carbon Metabolism
Organism: Terriglobus saanensis SP1PR4
3 reactions and 15 genes.
The model file names no subsystems; reactions are grouped by the subsystem or pathway that their identifiers have in BiGG, VMH, KEGG or MetaCyc, so a group may be only a fragment of its pathway.

reaction | equation | compartment | EC | gene rule | PMID
rxn00816_c0: Lactose galactohydrolase | H2O + LACT ⇌ D-Glucose + Galactose | cytosol | 3.2.1.108, 3.2.1.23 | ACIPR4_RS12025 and ACIPR4_RS20485 and ACIPR4_RS17190 and ACIPR4_RS07745 and ACIPR4_RS17485 and ACIPR4_RS06200 and ACIPR4_RS06385 and ACIPR4_RS09625 and ACIPR4_RS07620 and ACIPR4_RS02085 and ACIPR4_RS13230 and ACIPR4_RS08510 and ACIPR4_RS13235 | -
rxn01133_c0: Acetyl-CoA:maltose O-acetyltransferase | Acetyl-CoA + Maltose → CoA + Acetyl-maltose | cytosol | 2.3.1.79 | ACIPR4_RS18470 | -
rxn08025_c0: Arbutin 6-phosphate glucohydrolase | H2O + Arbutin-6P ⇌ D-glucose-6-phosphate + Quinol | cytosol | 3.2.1.86 | ACIPR4_RS06160 | -

Genes: ACIPR4_RS12025, ACIPR4_RS20485, ACIPR4_RS17190, ACIPR4_RS07745, ACIPR4_RS17485, ACIPR4_RS06200, ACIPR4_RS06385, ACIPR4_RS09625, ACIPR4_RS07620, ACIPR4_RS02085, ACIPR4_RS13230, ACIPR4_RS08510, ACIPR4_RS13235, ACIPR4_RS18470, ACIPR4_RS06160